Transport in an organism or community that the file does not name (part 8 of 13)
Subsystem of iRno_heart (BonnieDougherty/Cardiotoxicity), a genome-scale metabolic model of an organism or community that the file does not name. It holds 2775 reactions and 436 genes.

1289. RCR20240
   acetyl-CoA [cytosol] <=> acetyl-CoA [Golgi apparatus]
   Genes: 64018
   Evidence: PMID 12739170

1290. RCR20242
   CDP [cytosol] => CDP [mitochondrion]

1291. RCR20243
   octanoyl-CoA [cytosol] <=> octanoyl-CoA [mitochondrion]

1292. RCR20244
   nonanoyl-CoA [cytosol] <=> nonanoyl-CoA [mitochondrion]

1293. RCR20245
   glycerol [cytosol] <=> glycerol [mitochondrion]
   Evidence: PMID 9124577

1294. RCR20246
   5-oxo-6-trans-LTB4 [cytosol] <=> 5-oxo-6-trans-LTB4 [mitochondrion]

1295. RCR20247
   5-oxo-(6E)-12-epi-LTB4 [cytosol] <=> 5-oxo-(6E)-12-epi-LTB4 [mitochondrion]

1296. RCR20248
   10,11-dihydro-LTB4-CoA [cytosol] => 10,11-dihydro-LTB4-CoA [mitochondrion]

1297. RCR20249
   5beta-cholestan-3alpha,7alpha,12alpha-triol [cytosol] <=> 5beta-cholestan-3alpha,7alpha,12alpha-triol [mitochondrion]
   Evidence: PMID 12543708, 12840657

1298. RCR20250
   pregnenolone [cytosol] <=> pregnenolone [mitochondrion]

1299. RCR20251
   cortisol [cytosol] <=> cortisol [mitochondrion]

1300. RCR20252
   11-deoxycorticosterone [cytosol] => 11-deoxycorticosterone [mitochondrion]
   Evidence: PMID 15583024

1301. RCR20253
   estrone-2,3-quinone [cytosol] <=> estrone-2,3-quinone [mitochondrion]

1302. RCR20254
   17beta-estradiol-2,3-quinone [cytosol] <=> 17beta-estradiol-2,3-quinone [mitochondrion]

1303. RCR20255
   2-methyl-3-oxopropanoate [cytosol] <=> 2-methyl-3-oxopropanoate [mitochondrion]

1304. RCR20256
   methylmalonate [cytosol] <=> methylmalonate [mitochondrion]

1305. RCR20257
   H2O2 [cytosol] <=> H2O2 [mitochondrion]
   Evidence: PMID 2989289

1306. RCR20258
   H+ [cytosol] + thiamin-PP [cytosol] => H+ [mitochondrion] + thiamin-PP [mitochondrion]

1307. RCR20260
   H+ [cytosol] + phenylacetaldehyde [cytosol] => H+ [mitochondrion] + phenylacetaldehyde [mitochondrion]

1308. RCR20262
   protoporphyrin [cytosol] <=> protoporphyrin [mitochondrion]
   Genes: 140669

1309. RCR20264
   ATP [cytosol] + Pi [mitochondrion] => ATP [mitochondrion] + Pi [cytosol]
   Evidence: PMID 8132483

1310. RCR20266
   urea [cytosol] <=> urea [mitochondrion]
   Genes: 65054
   Evidence: PMID 10505683, 10747366, 11546670, 12571750, 12856182, 8514890, 9124577, 12096044, 16126913, 9733774

1311. RCR20270
   H+ [cytosol] + Pi [cytosol] => H+ [mitochondrion] + Pi [mitochondrion]
   Genes: 245959
   Evidence: PMID 14598172, 18406340, 2670944, 8132483

1312. RCR20271
   mitoApo-[ACP] [cytosol] => mitoApo-[ACP] [mitochondrion]

1313. RCR20275
   ATP [mitochondrion] + dUTP [cytosol] => ATP [cytosol] + dUTP [mitochondrion]
   Genes: 303676
   Evidence: PMID 14598172, 11226231

1314. RCR20276
   ADP [mitochondrion] + dUTP [cytosol] => ADP [cytosol] + dUTP [mitochondrion]
   Genes: 303676
   Evidence: PMID 14598172, 11226231

1315. RCR20277
   choloyl-CoA [cytosol] + H+ [cytosol] => choloyl-CoA [mitochondrion] + H+ [mitochondrion]
   Genes: 25045

1316. RCR20282
   ATP [mitochondrion] + dTTP [cytosol] => ATP [cytosol] + dTTP [mitochondrion]
   Genes: 303676
   Evidence: PMID 11226231

1317. RCR20283
   ADP [mitochondrion] + dTTP [cytosol] => ADP [cytosol] + dTTP [mitochondrion]
   Genes: 303676
   Evidence: PMID 11226231

1318. RCR20288
   10-formyl-THF-glu(5) [mitochondrion] => 10-formyl-THF-glu(5) [cytosol]
   Evidence: PMID 11375437

1319. RCR20335
   10-formyl-THF-glu(5) [cytosol] => 10-formyl-THF-glu(5) [compartment l]
   Evidence: PMID 11375437

1320. RCR20289
   10-formyl-THF-glu(6) [mitochondrion] => 10-formyl-THF-glu(6) [cytosol]
   Evidence: PMID 11375437

1321. RCR20336
   10-formyl-THF-glu(6) [cytosol] => 10-formyl-THF-glu(6) [compartment l]
   Evidence: PMID 11375437

1322. RCR20290
   pentaglutamyl-folate(THF) [mitochondrion] => pentaglutamyl-folate(THF) [cytosol]
   Evidence: PMID 11375437

1323. RCR20337
   pentaglutamyl-folate(THF) [cytosol] => pentaglutamyl-folate(THF) [compartment l]
   Evidence: PMID 11375437

1324. RCR20291
   hexaglutamyl-folate(DHF) [mitochondrion] => hexaglutamyl-folate(DHF) [cytosol]
   Evidence: PMID 11375437

1325. RCR20338
   hexaglutamyl-folate(DHF) [cytosol] => hexaglutamyl-folate(DHF) [compartment l]
   Evidence: PMID 11375437

1326. RCR20292
   hexaglutamyl-folate(THF) [mitochondrion] => hexaglutamyl-folate(THF) [cytosol]
   Evidence: PMID 11375437

1327. RCR20339
   hexaglutamyl-folate(THF) [cytosol] => hexaglutamyl-folate(THF) [compartment l]
   Evidence: PMID 11375437

1328. RCR20293
   20-COOH-LTB4 [cytosol] <=> 20-COOH-LTB4 [compartment p]

1329. RCR20294
   5-oxo-6-trans-LTB4 [cytosol] <=> 5-oxo-6-trans-LTB4 [compartment p]

1330. RCR20295
   5-oxo-(6E)-12-epi-LTB4 [cytosol] <=> 5-oxo-(6E)-12-epi-LTB4 [compartment p]

1331. RCR20296
   10,11-dihydro-LTB4-CoA [cytosol] => 10,11-dihydro-LTB4-CoA [compartment p]

1332. RCR20297
   estrone-2,3-quinone [cytosol] <=> estrone-2,3-quinone [compartment p]

1333. RCR20298
   17beta-estradiol-2,3-quinone [cytosol] <=> 17beta-estradiol-2,3-quinone [compartment p]

1334. RCR20300
   ATP [cytosol] + H2O [cytosol] + palmitoyl-CoA [cytosol] => ADP [cytosol] + palmitoyl-CoA [compartment p] + Pi [cytosol]
   Genes: 363517 or 50687 or 29435 or 50690 or 29660 or 293852 or 25179 or 293847 or 363516 or 293854 or 293856
   Evidence: PMID 18619829

1335. RCR20301
   arachidonyl-CoA [cytosol] + ATP [cytosol] + H2O [cytosol] => ADP [cytosol] + arachidonyl-CoA [compartment p] + Pi [cytosol]
   Genes: 363517 or 50687 or 29435 or 50690 or 29660 or 293852 or 25179 or 293847 or 363516 or 293854 or 293856
   Evidence: PMID 18619829

1336. RCR20302
   tetracosanoyl-CoA [cytosol] <=> tetracosanoyl-CoA [compartment p]
   Genes: 363516

1337. RCR20303
   (15Z)-tetracosenoyl-CoA [cytosol] => (15Z)-tetracosenoyl-CoA [compartment p]
   Genes: 363516

1338. RCR20304
   H2O2 [cytosol] <=> H2O2 [compartment p]
   Evidence: PMID 2989289

1339. RCR20306
   formyl-CoA [cytosol] <=> formyl-CoA [compartment p]
   Evidence: PMID 11300510, 16171773, 18288723, 3768436, 911815

1340. RCR20308
   H+ [cytosol] + Pi [cytosol] <=> H+ [compartment p] + Pi [compartment p]
   Evidence: PMID 8691743

1341. RCR20309
   spermine [cytosol] <=> spermine [compartment p]

1342. RCR20310
   spermidine [cytosol] <=> spermidine [compartment p]

1343. RCR20311
   NADPH [cytosol] => NADPH [compartment p]
   Evidence: PMID 10521434

1344. RCR20312
   urate [compartment p] => urate [cytosol]

1345. RCR20313
   NADPH [cytosol] => NADPH [nucleus]

1346. RCR20314
   acetyl-CoA [cytosol] <=> acetyl-CoA [nucleus]

1347. RCR20315
   4alpha-hydroxytetrahydrobiopterin [cytosol] <=> 4alpha-hydroxytetrahydrobiopterin [nucleus]

1348. RCR20316
   CoA [cytosol] <=> CoA [nucleus]
   Evidence: PMID 14598172

1349. RCR20317
   thioredoxin [cytosol] <=> thioredoxin [nucleus]

1350. RCR20318
   Pi [cytosol] <=> Pi [nucleus]

1351. RCR20319
   PI pool [cytosol] <=> PI pool [nucleus]

1352. RCR20322
   NADPH [cytosol] => NADPH [compartment l]

1353. RCR20323
   SM pool [cytosol] <=> SM pool [compartment l]
   Evidence: PMID 15907394

1354. RCR20814
   SM pool [compartment l] => SM pool [endoplasmic reticulum]

1355. RCR20948
   SM pool [cytosol] <=> SM pool [endoplasmic reticulum]

1356. RCR20324
   estrone [cytosol] <=> estrone [compartment l]

1357. RCR20325
   O2 [cytosol] <=> O2 [compartment l]

1358. RCR20326
   Pi [compartment l] => Pi [cytosol]
   Genes: 303676
   Evidence: PMID 8691743

1359. RCR20327
   leucine [compartment l] => leucine [cytosol]
   Genes: 155205
   Evidence: PMID 911815, 12930836, 16288981

1360. RCR20328
   methionine [compartment l] => methionine [cytosol]
   Genes: 155205
   Evidence: PMID 12930836, 16288981, 911815, 10049700, 10574970, 11389679, 11557028, 11564694, 12824232, 14574404

1361. RCR20329
   phenylalanine [compartment l] => phenylalanine [cytosol]
   Genes: 155205
   Evidence: PMID 10049700, 10574970, 11389679, 11557028, 11564694, 12824232, 14574404

1362. RCR20330
   serine [compartment l] => serine [cytosol]
   Genes: 155205
   Evidence: PMID 11004451, 911815

1363. RCR20331
   tyrosine [compartment l] => tyrosine [cytosol]
   Genes: 155205 or 100365773
   Evidence: PMID 12930836, 16288981, 911815, 10049700, 10574970, 11389679, 11557028, 11564694, 12824232, 14574404

1364. RCR20332
   valine [compartment l] => valine [cytosol]
   Genes: 155205

1365. RCR20333
   isoleucine [compartment l] => isoleucine [cytosol]
   Genes: 155205
   Evidence: PMID 11004451, 11078698, 11311135, 11742806, 16785209, 911815

1366. RCR20334
   ATP [cytosol] + 4 H+ [cytosol] + H2O [cytosol] => ADP [cytosol] + 4 H+ [compartment l] + Pi [cytosol]
   Genes: 685232 and (117596 or 312488) and (299971 or 362802) and 299159 and (297566 or 366545) and 116664 and (289407 or 298103 or 368044) and 297797 and (116455 or 293650 or 296981 or 29757) and 298451 and 170667 and (291969 or 297932) and (436582 or 94170)

1367. RCR20340
   maltose [cytosol] <=> maltose [compartment l]

1368. RCR20341
   6-deoxy-L-galactose [compartment l] => 6-deoxy-L-galactose [cytosol]

1369. RCR20342
   glucuronate [cytosol] + H+ [cytosol] <=> glucuronate [compartment l] + H+ [compartment l]
   Genes: 363103
   Evidence: PMID 10581036, 2768261

1370. RCR20343
   TAG-LD pool [compartment l] => TAG-LD pool [endoplasmic reticulum]
   Evidence: PMID 10856719

1371. RCR20946
   TAG-LD pool [cytosol] <=> TAG-LD pool [endoplasmic reticulum]
   Genes: 309207 or 304289
   Evidence: PMID 10856719

1372. RCR20344
   PC-LD pool [cytosol] <=> PC-LD pool [Golgi apparatus]
   Evidence: PMID 10856717

1373. RCR20345
   PI pool [cytosol] <=> PI pool [Golgi apparatus]

1374. RCR20346
   ATP [cytosol] <=> ATP [Golgi apparatus]
   Genes: 114023 or 60384 or 297428 or 300674 or 304978 or 290659 or 301742

1375. RCR20347
   [protein]-L-serine [cytosol] <=> [protein]-L-serine [Golgi apparatus]

1376. RCR20348
   UDP-N-acetylglucosamine [cytosol] => UDP-N-acetylglucosamine [Golgi apparatus]

1377. RCR20349
   SM pool [cytosol] <=> SM pool [Golgi apparatus]
   Evidence: PMID 15907394

1378. RCR20350
   F1alpha [Golgi apparatus] <=> F1alpha [compartment l]

1379. RCR20351
   Pi [Golgi apparatus] => Pi [cytosol]

1380. RCR20352
   UDP-galactose [cytosol] => UDP-galactose [Golgi apparatus]
   Evidence: PMID 11117433

1381. RCR20353
   mannose [Golgi apparatus] => mannose [cytosol]

1382. RCR20355
   (alpha-D-mannosyl)8-beta-D-mannosyl-diacetylchitobiosyl-L-asparagine (protein) [endoplasmic reticulum] => (alpha-D-mannosyl)8-beta-D-mannosyl-diacetylchitobiosyl-L-asparagine (protein) [Golgi apparatus]
   Evidence: PMID 11007802

1383. RCR20359
   estrone [cytosol] <=> estrone [endoplasmic reticulum]

1384. RCR20360
   17beta-estradiol-2,3-quinone [cytosol] <=> 17beta-estradiol-2,3-quinone [endoplasmic reticulum]

1385. RCR20362
   6-phospho-D-gluconate [cytosol] <=> 6-phospho-D-gluconate [endoplasmic reticulum]

1386. RCR20363
   ribulose-5-phosphate [cytosol] <=> ribulose-5-phosphate [endoplasmic reticulum]
   Evidence: PMID 16756494

1387. RCR20364
   CMP [cytosol] <=> CMP [endoplasmic reticulum]
   Evidence: PMID 7325681

1388. RCR20365
   apoB100 [cytosol] => apoB100 [endoplasmic reticulum]
   Evidence: PMID 12006608

1389. RCR20366
   H+ [cytosol] + Pi [cytosol] <=> H+ [endoplasmic reticulum] + Pi [endoplasmic reticulum]
   Genes: 116638 or 266730
   Evidence: PMID 8691743

1390. RCR20368
   dolichyl-phosphate [endoplasmic reticulum] => dolichyl-phosphate [cytosol]

1391. RCR20369
   NADPH [cytosol] => NADPH [endoplasmic reticulum]

1392. RCR20370
   sphingosine-1-phosphate [cytosol] <=> sphingosine-1-phosphate [endoplasmic reticulum]
   Evidence: PMID 15052333, 15585321

1393. RCR20371
   acetaldehyde [cytosol] <=> acetaldehyde [endoplasmic reticulum]
   Evidence: PMID 9028626

1394. RCR20372
   glucosaminyl-acylphosphatidylinositol [cytosol] => glucosaminyl-acylphosphatidylinositol [endoplasmic reticulum]
   Evidence: PMID 14517336

1395. RCR20373
   mannose [endoplasmic reticulum] => mannose [cytosol]

1396. RCR20374
   glucosyl-(alpha-D-mannosyl)6-beta-D-mannosyl-diacetylchitobiosyl-L-asparagine (protein) [endoplasmic reticulum] => glucosyl-(alpha-D-mannosyl)6-beta-D-mannosyl-diacetylchitobiosyl-L-asparagine (protein) [Golgi apparatus]
   Evidence: PMID 11007802

1397. RCR20375
   (alpha-D-Glucosyl)3-(alpha-D-mannosyl)8-beta-D-mannosyl-diacetylchitobiosyl-L-asparagine (protein) [endoplasmic reticulum] => (alpha-D-Glucosyl)3-(alpha-D-mannosyl)8-beta-D-mannosyl-diacetylchitobiosyl-L-asparagine (protein) [Golgi apparatus]
   Evidence: PMID 11007802

1398. RCR20376
   (alpha-D-Glucosyl)2-(alpha-D-mannosyl)8-beta-D-mannosyl-diacetylchitobiosyl-L-asparagine (protein) [endoplasmic reticulum] => (alpha-D-Glucosyl)2-(alpha-D-mannosyl)8-beta-D-mannosyl-diacetylchitobiosyl-L-asparagine (protein) [Golgi apparatus]

1399. RCR20377
   (alpha-D-Glucosyl)-(alpha-D-mannosyl)8-beta-D-mannosyl-diacetylchitobiosyl-L-asparagine (protein) [endoplasmic reticulum] => (alpha-D-Glucosyl)-(alpha-D-mannosyl)8-beta-D-mannosyl-diacetylchitobiosyl-L-asparagine (protein) [Golgi apparatus]

1400. RCR20378
   glucosyl-(alpha-D-mannosyl)7-beta-D-mannosyl-diacetylchitobiosyl-L-asparagine, isoform B (protein) [endoplasmic reticulum] => glucosyl-(alpha-D-mannosyl)7-beta-D-mannosyl-diacetylchitobiosyl-L-asparagine, isoform B (protein) [Golgi apparatus]
   Evidence: PMID 11007802

1401. RCR20379
   (alpha-D-mannosyl)7-beta-D-mannosyl-diacetylchitobiosyl-L-asparagine, isoform B (protein) [endoplasmic reticulum] => (alpha-D-mannosyl)7-beta-D-mannosyl-diacetylchitobiosyl-L-asparagine, isoform B (protein) [Golgi apparatus]

1402. RCR20380
   (4Z,7Z,10Z,13Z,16Z,19Z)-docosahexaenoyl-CoA [cytosol] <=> (4Z,7Z,10Z,13Z,16Z,19Z)-docosahexaenoyl-CoA [compartment p]

1403. RCR20381
   (4Z,7Z,10Z,13Z,16Z)-docosapentaenoyl-CoA [cytosol] <=> (4Z,7Z,10Z,13Z,16Z)-docosapentaenoyl-CoA [compartment p]

1404. RCR20503
   phytanoyl-CoA [cytosol] <=> phytanoyl-CoA [compartment p]
   Evidence: PMID 1703300

1405. RCR20504
   4(R),8-dimethyl-nonanoyl-CoA [cytosol] <=> 4(R),8-dimethyl-nonanoyl-CoA [compartment p]
   Evidence: PMID 1703300

1406. RCR20511, EC 1.14.13.95
   25(R)THCA-CoA [cytosol] <=> 25(R)THCA-CoA [mitochondrion]
   Genes: 81924
   Evidence: PMID 12543708

1407. RCR20512, EC 1.14.13.95
   25(R)THCA-CoA [cytosol] <=> 25(R)THCA-CoA [endoplasmic reticulum]
   Genes: 81924
   Evidence: PMID 12543708

1408. RCR20513, EC 6.2.1.7
   cholate [compartment p] => cholate [cytosol]
   Genes: 79111 or 65192
   Evidence: PMID 12543708

1409. RCR20514, EC 6.2.1.7
   cholate [mitochondrion] => cholate [cytosol]
   Genes: 79111 or 65192
   Evidence: PMID 12543708

1410. RCR20515
   3alpha,7alpha-dihydroxy-5beta-cholestanate [cytosol] <=> 3alpha,7alpha-dihydroxy-5beta-cholestanate [endoplasmic reticulum]
   Evidence: PMID 12543708

1411. RCR20516
   3alpha,7alpha-dihydroxy-5beta-cholestanate [cytosol] + ATP [cytosol] + H2O [cytosol] => 3alpha,7alpha-dihydroxy-5beta-cholestanate [compartment p] + ADP [cytosol] + Pi [cytosol]
   Genes: 25270
   Evidence: PMID 17173541

1412. RCR20518
   25(R)DHCA-CoA [endoplasmic reticulum] + 2 ATP [endoplasmic reticulum] + 2 H2O [endoplasmic reticulum] => 25(R)DHCA-CoA [compartment p] + 2 ADP [endoplasmic reticulum] + 2 Pi [endoplasmic reticulum]
   Evidence: PMID 12543708, 17034878

1413. RCR20517
   25(R)DHCA-CoA [compartment p] => 25(R)DHCA-CoA [cytosol]
   Evidence: PMID 12543708

1414. RCR90198
   25(R)DHCA-CoA [cytosol] + ATP [cytosol] + H2O [cytosol] => 25(R)DHCA-CoA [compartment p] + ADP [cytosol] + Pi [cytosol]
   Genes: 25270
   Evidence: PMID 17173541

1415. RCR20519
   chenodeoxycholoyl-CoA [cytosol] <=> chenodeoxycholoyl-CoA [endoplasmic reticulum]
   Evidence: PMID 10884298, 6469982

1416. RCR20520
   5beta-cholestan-3alpha,7alpha,12alpha,24(S)-tetrol [cytosol] => 5beta-cholestan-3alpha,7alpha,12alpha,24(S)-tetrol [mitochondrion]
   Evidence: PMID 12543708

1417. RCR20521
   5beta-cholestan-3alpha,7alpha,24(S)-triol [cytosol] => 5beta-cholestan-3alpha,7alpha,24(S)-triol [mitochondrion]
   Evidence: PMID 12543708

1418. RCR20522
   tetraHCA [mitochondrion] => tetraHCA [cytosol]
   Evidence: PMID 12543708

1419. RCR20523
   3,7,24THCA [mitochondrion] => 3,7,24THCA [cytosol]
   Evidence: PMID 12543708

1420. RCR20524
   25(R)TetraHCA-CoA [cytosol] => 25(R)TetraHCA-CoA [compartment p]
   Evidence: PMID 12543708

1421. RCR20525
   3,7,24THCA-CoA [cytosol] => 3,7,24THCA-CoA [compartment p]
   Evidence: PMID 12543708

1422. RCR20526
   27-hydroxycholesterol [cytosol] <=> 27-hydroxycholesterol [mitochondrion]

1423. RCR20533
   lactose [Golgi apparatus] => lactose [cytosol]

1424. RCR20807
   lactose [cytosol] <=> lactose [compartment l]
   Evidence: PMID 3126737

1425. RCR20535
   creatine-phosphate [mitochondrion] => creatine-phosphate [cytosol]
   Evidence: PMID 14977199, 3896131

1426. RCR20536
   (S)-3-sulfolactate [mitochondrion] => (S)-3-sulfolactate [cytosol]

1427. RCR40927
   (S)-3-sulfolactate [cytosol] => (S)-3-sulfolactate [compartment s]

1428. RCR20537
   FAD [cytosol] => FAD [mitochondrion]

1429. RCR20538
   hexanoyl-CoA [cytosol] <=> hexanoyl-CoA [mitochondrion]

1430. RCR20539
   heptanoyl-CoA [cytosol] <=> heptanoyl-CoA [mitochondrion]

1431. RCR20540
   decanoyl-CoA [cytosol] <=> decanoyl-CoA [mitochondrion]

1432. RCR20541
   undecanoyl-CoA [cytosol] <=> undecanoyl-CoA [mitochondrion]

1433. RCR20542
   acyl-CoA-CL pool [cytosol] => acyl-CoA-CL pool [mitochondrion]
   Evidence: PMID 1550861

1434. RCR20543
   CL pool [cytosol] <=> CL pool [mitochondrion]

1435. RCR20544
   5(S)-HPETE [cytosol] <=> 5(S)-HPETE [mitochondrion]

1436. RCR20545
   3-oxo-10(R)-hydroxy-octadeca-(6E,8E,12Z)-trienoate [cytosol] <=> 3-oxo-10(R)-hydroxy-octadeca-(6E,8E,12Z)-trienoate [mitochondrion]

1437. RCR20546
   3-oxo-10(S)-hydroxy-octadeca-(6E,8E,12Z)-trienoate [cytosol] <=> 3-oxo-10(S)-hydroxy-octadeca-(6E,8E,12Z)-trienoate [mitochondrion]

1438. RCR20547
   20-COOH-10,11-dihydro-LTB4 [cytosol] <=> 20-COOH-10,11-dihydro-LTB4 [mitochondrion]

1439. RCR20548
   10,11-dihydro-12-epi-LTB4 [cytosol] <=> 10,11-dihydro-12-epi-LTB4 [mitochondrion]

1440. RCR20549
   HMG-CoA [cytosol] <=> HMG-CoA [mitochondrion]
   Evidence: PMID 14713247

1441. RCR20550
   cholesterol-STAR [cytosol] <=> cholesterol-STAR [mitochondrion]

1442. RCR20551
   isocaproic-aldehyde [mitochondrion] => isocaproic-aldehyde [cytosol]
   Evidence: PMID 8428987

1443. RCR40293
   isocaproic-aldehyde [cytosol] <=> isocaproic-aldehyde [compartment s]
   Evidence: PMID 8428987

1444. RCR20552
   11-deoxycortisol [cytosol] => 11-deoxycortisol [mitochondrion]
   Evidence: PMID 15583024

1445. RCR20553
   aldosterone [mitochondrion] => aldosterone [cytosol]

1446. RCR40427
   aldosterone [cytosol] <=> aldosterone [compartment s]

1447. RCR20554
   estrone-3,4-quinone [cytosol] <=> estrone-3,4-quinone [mitochondrion]

1448. RCR20555
   17beta-estradiol-3,4-quinone [cytosol] + H+ [cytosol] => 17beta-estradiol-3,4-quinone [mitochondrion] + H+ [mitochondrion]

1449. RCR20556
   calcitriol [cytosol] <=> calcitriol [mitochondrion]

1450. RCR20557
   3-methyl-2-oxobutyrate [cytosol] <=> 3-methyl-2-oxobutyrate [mitochondrion]

1451. RCR20560
   L-cystathionine [cytosol] <=> L-cystathionine [mitochondrion]

1452. RCR20562
   THF [cytosol] <=> THF [mitochondrion]
   Evidence: PMID 11375437

1453. RCR20563
   aminoacetone [mitochondrion] => aminoacetone [cytosol]

1454. RCR20565
   nicotinamide D-ribonucleotide [cytosol] <=> nicotinamide D-ribonucleotide [mitochondrion]

1455. RCR20566
   3-phospho-D-glycerate [cytosol] <=> 3-phospho-D-glycerate [mitochondrion]
   Evidence: PMID 4358819

1456. RCR20567
   pantetheine [cytosol] <=> pantetheine [mitochondrion]
   Evidence: PMID 15975683

1457. RCR20568
   N-pantothenoylcysteine [cytosol] <=> N-pantothenoylcysteine [mitochondrion]

1458. RCR20569
   5-aminolevulinate [cytosol] <=> 5-aminolevulinate [mitochondrion]
   Evidence: PMID 10558864

1459. RCR20570
   protoporphyrinogen IX [cytosol] => protoporphyrinogen IX [mitochondrion]
   Genes: 140669
   Evidence: PMID 14623258

1460. RCR20571
   heme [cytosol] <=> heme [mitochondrion]
   Genes: 140669
   Evidence: PMID 17785948

1461. RCR20572
   dUMP [mitochondrion] => dUMP [cytosol]
   Evidence: PMID 12657464, 14519855, 16194150

1462. RCR20126
   dUMP [cytosol] <=> dUMP [nucleus]

1463. RCR20587
   thymine [cytosol] => thymine [mitochondrion]
   Evidence: PMID 12838422, 168203, 3728675, 8438778, 12006583, 14747464, 16595656, 17187757, 17279066, 6778226, 7479738, 7419607, 1260500

1464. RCR20588
   dGMP [mitochondrion] => dGMP [cytosol]
   Evidence: PMID 14770309, 14770310

1465. RCR20803
   dGMP [cytosol] <=> dGMP [compartment l]

1466. RCR20590
   dihydrothymine [mitochondrion] => dihydrothymine [cytosol]
   Evidence: PMID 1260500

1467. RCR20592
   guanosine [mitochondrion] => guanosine [cytosol]
   Genes: 63997
   Evidence: PMID 12838422, 12006583, 14747464, 16595656, 17187757, 17279066, 7479738, 10722669, 14607828

1468. RCR20784
   guanosine [cytosol] <=> guanosine [compartment l]
   Genes: 353307
   Evidence: PMID 12838422, 15701636, 2925670

1469. RCR40467
   guanosine [cytosol] <=> guanosine [compartment s]
   Genes: 63997 or 65194 or 100911721
   Evidence: PMID 12838422, 12006583, 14747464, 16595656, 17187757, 17279066, 7479738, 10722669

1470. RCR41000
   guanosine [compartment s] + Na+ [compartment s] => guanosine [cytosol] + Na+ [cytosol]
   Genes: 60423 or 140944
   Evidence: PMID 12856181, 10772724

1471. RCR41516
   guanosine [compartment s] + 2 Na+ [compartment s] => guanosine [cytosol] + 2 Na+ [cytosol]
   Genes: 140944
   Evidence: PMID 12856181

1472. RCR20595
   mitothioredoxin [cytosol] => mitothioredoxin [mitochondrion]

1473. RCR20596
   STAR [mitochondrion] => STAR [cytosol]

1474. RCR20768
   STAR [cytosol] => STAR [compartment l]

1475. RCR20597
   apocytochrome-C [cytosol] <=> apocytochrome-C [mitochondrion]

1476. RCR20616
   Pi [mitochondrion] + sn-glycerol-3-phosphate [cytosol] => Pi [cytosol] + sn-glycerol-3-phosphate [mitochondrion]
   Genes: 294321
   Evidence: PMID 12811562

1477. RCR20618
   3-carboxy-alpha-chromanol [cytosol] <=> 3-carboxy-alpha-chromanol [mitochondrion]

1478. RCR20620
   gamma-carboxyethyl-hydroxychroman [mitochondrion] => gamma-carboxyethyl-hydroxychroman [cytosol]

1479. RCR20621
   13-carboxy-gamma-tocopherol [cytosol] => 13-carboxy-gamma-tocopherol [mitochondrion]

1480. RCR20623
   FAD [mitochondrion] + FADH2 [cytosol] <=> FAD [cytosol] + FADH2 [mitochondrion]
   Evidence: PMID 8584017

1481. RCR20624
   hydrogen-cyanide [cytosol] <=> hydrogen-cyanide [mitochondrion]

1482. RCR20627
   H+ [cytosol] + thioredoxin [cytosol] => H+ [mitochondrion] + thioredoxin [mitochondrion]

1483. RCR20628
   H+ [cytosol] + oxidized thioredoxin [cytosol] => H+ [mitochondrion] + oxidized thioredoxin [mitochondrion]

1484. RCR20629
   4-hydroxyphenylpyruvate [cytosol] + H+ [cytosol] => 4-hydroxyphenylpyruvate [mitochondrion] + H+ [mitochondrion]

1485. RCR20630
   4-hydroxybenzoate [cytosol] <=> 4-hydroxybenzoate [mitochondrion]

1486. RCR20631
   all-trans-decaprenyl-diphosphate [cytosol] <=> all-trans-decaprenyl-diphosphate [mitochondrion]
   Evidence: PMID 12840657

1487. RCR20634
   H+ [cytosol] + succinyl-CoA [cytosol] => H+ [mitochondrion] + succinyl-CoA [mitochondrion]
   Genes: 25045

1488. RCR20644
   ITP [cytosol] <=> ITP [mitochondrion]

1489. RCR20645
   dITP [cytosol] <=> dITP [mitochondrion]

1490. RCR20646
   10-formyl-THF-glu(7) [mitochondrion] => 10-formyl-THF-glu(7) [cytosol]
   Evidence: PMID 11375437

1491. RCR20787
   10-formyl-THF-glu(7) [cytosol] => 10-formyl-THF-glu(7) [compartment l]
   Evidence: PMID 11375437

1492. RCR20647
   vitamin D2 [cytosol] <=> vitamin D2 [mitochondrion]

1493. RCR20648
   25-hydroxyvitamin D2 [cytosol] <=> 25-hydroxyvitamin D2 [mitochondrion]

1494. RCR20649
   24R,25-dihyoxyvitamin D2 [mitochondrion] => 24R,25-dihyoxyvitamin D2 [cytosol]

1495. RCR40771
   24R,25-dihyoxyvitamin D2 [cytosol] => 24R,25-dihyoxyvitamin D2 [compartment s]

1496. RCR20650
   L-3-amino-isobutanoate [mitochondrion] => L-3-amino-isobutanoate [cytosol]

1497. RCR40794
   L-3-amino-isobutanoate [cytosol] => L-3-amino-isobutanoate [compartment s]

1498. RCR20651
   2-oxo-3-methylvalerate [cytosol] + H+ [cytosol] => 2-oxo-3-methylvalerate [mitochondrion] + H+ [mitochondrion]
   Evidence: PMID 8428987

1499. RCR20652
   heptaglutamyl-folate(DHF) [mitochondrion] => heptaglutamyl-folate(DHF) [cytosol]
   Evidence: PMID 11375437

1500. RCR20790
   heptaglutamyl-folate(DHF) [cytosol] => heptaglutamyl-folate(DHF) [compartment l]
   Evidence: PMID 11375437

1501. RCR20653
   heptaglutamyl-folate(THF) [mitochondrion] => heptaglutamyl-folate(THF) [cytosol]
   Evidence: PMID 11375437

1502. RCR20791
   heptaglutamyl-folate(THF) [cytosol] => heptaglutamyl-folate(THF) [compartment l]
   Evidence: PMID 11375437

1503. RCR20654
   acetaldehyde [cytosol] <=> acetaldehyde [mitochondrion]
   Evidence: PMID 9028626

1504. RCR20656
   O2- [cytosol] <=> O2- [mitochondrion]
   Evidence: PMID 12939409

1505. RCR20657
   dimethylglycine [cytosol] <=> dimethylglycine [mitochondrion]

1506. RCR20658
   lactaldehyde [cytosol] <=> lactaldehyde [mitochondrion]

1507. RCR20659
   (R)-S-lactoylglutathione [cytosol] <=> (R)-S-lactoylglutathione [mitochondrion]

1508. RCR20661
   formaldehyde [cytosol] <=> formaldehyde [mitochondrion]

1509. RCR20662
   indole-3-acetaldehyde [cytosol] <=> indole-3-acetaldehyde [mitochondrion]

1510. RCR20663
   cob(II)alamin [cytosol] => cob(II)alamin [mitochondrion]
   Evidence: PMID 12438653, 14633777, 6313022

1511. RCR20664
   calcitroic acid [mitochondrion] => calcitroic acid [cytosol]

1512. RCR40840
   calcitroic acid [cytosol] => calcitroic acid [compartment s]

1513. RCR20666
   sarcosine [cytosol] <=> sarcosine [mitochondrion]

1514. RCR20671
   hydroxypyruvate [cytosol] <=> hydroxypyruvate [mitochondrion]

1515. RCR20672
   imidazole-4-acetaldehyde [cytosol] <=> imidazole-4-acetaldehyde [mitochondrion]

1516. RCR20673
   thiocyanate [mitochondrion] => thiocyanate [cytosol]
   Evidence: PMID 6351723

1517. RCR41535
   thiocyanate [cytosol] <=> thiocyanate [compartment s]
   Evidence: PMID 6351723

1518. RCR20675
   sn-glycerol-3-phosphate [cytosol] => sn-glycerol-3-phosphate [mitochondrion]

1519. RCR20677
   itaconate [cytosol] <=> itaconate [mitochondrion]

1520. RCR20678
   agmatine [cytosol] <=> agmatine [mitochondrion]

1521. RCR20679
   glycolate [mitochondrion] <=> glycolate [cytosol]

1522. RCR20712
   glycolate [cytosol] => glycolate [compartment p]
   Evidence: PMID 15240345

1523. RCR20680
   indoleacetate [mitochondrion] <=> indoleacetate [cytosol]

1524. RCR20681
   L-1-pyrroline-3-hydroxy-5-carboxylate [mitochondrion] <=> L-1-pyrroline-3-hydroxy-5-carboxylate [cytosol]

1525. RCR20682
   GO3P [compartment p] => GO3P [cytosol]
   Evidence: PMID 11275267

1526. RCR20683
   3-oxo-10(R)-hydroxy-octadeca-(6E,8E,12Z)-trienoate [cytosol] <=> 3-oxo-10(R)-hydroxy-octadeca-(6E,8E,12Z)-trienoate [compartment p]

1527. RCR20684
   3-oxo-10(S)-hydroxy-octadeca-(6E,8E,12Z)-trienoate [cytosol] <=> 3-oxo-10(S)-hydroxy-octadeca-(6E,8E,12Z)-trienoate [compartment p]

1528. RCR20685
   20-COOH-10,11-dihydro-LTB4 [cytosol] <=> 20-COOH-10,11-dihydro-LTB4 [compartment p]

1529. RCR20686
   10,11-dihydro-12-epi-LTB4 [cytosol] <=> 10,11-dihydro-12-epi-LTB4 [compartment p]

1530. RCR20688
   (R)-mevalonate [cytosol] <=> (R)-mevalonate [compartment p]
   Evidence: PMID 17180682

1531. RCR20689
   estrone-3,4-quinone [cytosol] <=> estrone-3,4-quinone [compartment p]

1532. RCR20690
   17beta-estradiol-3,4-quinone [cytosol] <=> 17beta-estradiol-3,4-quinone [compartment p]

1533. RCR20691
   (6Z,9Z,12Z,15Z,18Z)-tetracosapentaenoyl-CoA [cytosol] <=> (6Z,9Z,12Z,15Z,18Z)-tetracosapentaenoyl-CoA [compartment p]
   Genes: 363516

1534. RCR20692
   (6Z,9Z,12Z,15Z,18Z,21Z)-tetracosahexaenoyl-CoA [cytosol] <=> (6Z,9Z,12Z,15Z,18Z,21Z)-tetracosahexaenoyl-CoA [compartment p]
   Genes: 363516

1535. RCR20693
   5-oxo-EPE [cytosol] <=> 5-oxo-EPE [compartment p]

1536. RCR20695
   ATP [cytosol] + H2O [cytosol] + propanoyl-CoA [cytosol] => ADP [cytosol] + Pi [cytosol] + propanoyl-CoA [compartment p]
   Genes: 363517 or 50687 or 29435 or 50690 or 29660 or 293852 or 25179 or 293847 or 363516 or 293854 or 293856
   Evidence: PMID 18619829

1537. RCR20708
   propanoyl-CoA [cytosol] <=> propanoyl-CoA [compartment p]
   Evidence: PMID 8584017

1538. RCR20696
   ATP [cytosol] + H2O [cytosol] + linoleoyl-CoA [cytosol] => ADP [cytosol] + linoleoyl-CoA [compartment p] + Pi [cytosol]
   Genes: 363517 or 50687 or 29435 or 50690 or 29660 or 293852 or 25179 or 293847 or 363516 or 293854 or 293856
   Evidence: PMID 18619829

1539. RCR20697
   (13Z)-eicosenoyl-CoA [cytosol] + ATP [cytosol] + H2O [cytosol] => (13Z)-eicosenoyl-CoA [compartment p] + ADP [cytosol] + Pi [cytosol]
   Genes: 363517 or 50687 or 29435 or 50690 or 29660 or 293852 or 25179 or 293847 or 363516 or 293854 or 293856
   Evidence: PMID 18619829

1540. RCR20698
   tricosanoyl-CoA [cytosol] <=> tricosanoyl-CoA [compartment p]
   Genes: 363516

1541. RCR20699
   12,15,18,21-tetracosatetraenoyl-CoA [cytosol] <=> 12,15,18,21-tetracosatetraenoyl-CoA [compartment p]
   Genes: 363516

1542. RCR20700
   hexacosanoyl-CoA [cytosol] <=> hexacosanoyl-CoA [compartment p]
   Genes: 363516
   Evidence: PMID 18757502

1543. RCR20701
   hexacosenoyl-CoA [cytosol] => hexacosenoyl-CoA [compartment p]
   Genes: 363516

1544. RCR20702
   (9Z,12Z,15Z,18Z,21Z)-tetracosapentaenoyl-CoA [cytosol] <=> (9Z,12Z,15Z,18Z,21Z)-tetracosapentaenoyl-CoA [compartment p]
   Genes: 363516

1545. RCR20703
   (9Z,12Z,15Z,18Z)-tetracosatetraenoyl-CoA [cytosol] <=> (9Z,12Z,15Z,18Z)-tetracosatetraenoyl-CoA [compartment p]
   Genes: 363516

1546. RCR20704
   sarcosine [cytosol] <=> sarcosine [compartment p]

1547. RCR20705
   formaldehyde [cytosol] <=> formaldehyde [compartment p]

1548. RCR20706
   hydroxypyruvate [cytosol] <=> hydroxypyruvate [compartment p]
   Evidence: PMID 12185464

1549. RCR20707
   xanthine [cytosol] <=> xanthine [compartment p]

1550. RCR20709
   acylglycerone-phosphate [cytosol] <=> acylglycerone-phosphate [compartment p]

1551. RCR20710
   alkyl-glycerone-3-phosphate [cytosol] <=> alkyl-glycerone-3-phosphate [compartment p]

1552. RCR20713
   NADP+ [compartment p] => NADP+ [cytosol]
   Evidence: PMID 10521434

1553. RCR20714
   1-piperideine-6-carboxylate [cytosol] <=> 1-piperideine-6-carboxylate [compartment p]

1554. RCR20715
   acetaldehyde [cytosol] <=> acetaldehyde [compartment p]

1555. RCR20716
   O2- [cytosol] <=> O2- [compartment p]
   Evidence: PMID 12939409

1556. RCR20717
   hypoxanthine [cytosol] => hypoxanthine [compartment p]

1557. RCR20718
   ethanol [cytosol] <=> ethanol [compartment p]

1558. RCR20719
   D-ornithine [cytosol] <=> D-ornithine [compartment p]

1559. RCR20720
   D-arginine [cytosol] <=> D-arginine [compartment p]

1560. RCR20721
   palmitate [compartment p] => palmitate [cytosol]

1561. RCR40365
   ATP [cytosol] + H2O [cytosol] + palmitate [cytosol] => ADP [cytosol] + palmitate [compartment s] + Pi [cytosol]
   Genes: 313210
   Evidence: PMID 16858612

1562. RCR40364
   palmitate [compartment s] => palmitate [cytosol]
   Genes: 24360 or 25598 or 79131 or 140868 or 25440 or 80841 or 94172 or 29184 or 311839 or 64822 or 499570 or 295219 or 79451 or 291582 or 100910486 or 499985
   Evidence: PMID 12883891, 12856180, 11023036, 1554704, 18021224, 4553030, 793184, 8725559, 8781017, 12739169, 11788354, 12864740

1563. RCR41596, EC 6.2.1.-
   Na+ [compartment s] + palmitate [compartment s] => Na+ [cytosol] + palmitate [cytosol]
   Genes: 94172 or 311839 or 295219 or 291582 or 100910486
   Evidence: PMID 12856180, 15522816, 9878842

1564. RCR20727
   deamido-NAD [cytosol] <=> deamido-NAD [nucleus]

1565. RCR20728
   nicotinate ribonucleotide [cytosol] <=> nicotinate ribonucleotide [nucleus]

1566. RCR20729
   CMP-Neu5Ac [cytosol] <=> CMP-Neu5Ac [nucleus]
   Genes: 313139

1567. RCR20730
   O2 [cytosol] <=> O2 [nucleus]

1568. RCR20731
   CTP [cytosol] <=> CTP [nucleus]

1569. RCR20732
   Neu5Ac [cytosol] <=> Neu5Ac [nucleus]

1570. RCR20733
   5-pp-inspP5 [cytosol] <=> 5-pp-inspP5 [nucleus]

1571. RCR20734
   biocytin [cytosol] <=> biocytin [nucleus]
   Evidence: PMID 16011464, 5867120, 7758201, 8593541

1572. RCR20736
   AMP [cytosol] <=> AMP [nucleus]

1573. RCR20737
   SAM [cytosol] <=> SAM [nucleus]

1574. RCR20738
   SAH [cytosol] <=> SAH [nucleus]

1575. RCR20739
   GTP [cytosol] <=> GTP [nucleus]

1576. RCR20740
   ITP [cytosol] <=> ITP [nucleus]

1577. RCR20741
   UTP [cytosol] <=> UTP [nucleus]

1578. RCR20742
   dITP [cytosol] <=> dITP [nucleus]

1579. RCR20744
   [protein]-L-lysine [cytosol] <=> [protein]-L-lysine [nucleus]

1580. RCR20745
   [protein]-N6,N6,N6-trimethyl-L-lysine [nucleus] => [protein]-N6,N6,N6-trimethyl-L-lysine [endoplasmic reticulum]

1581. RCR20746
   cGMP [cytosol] <=> cGMP [nucleus]

1582. RCR20749
   O2- [cytosol] <=> O2- [nucleus]
   Evidence: PMID 12939409

1583. RCR20751
   nicotinamide D-ribonucleotide [cytosol] <=> nicotinamide D-ribonucleotide [nucleus]

1584. RCR20752
   1D-myo-inositol-1,3,4,6-tetrakisphosphate [cytosol] <=> 1D-myo-inositol-1,3,4,6-tetrakisphosphate [nucleus]

1585. RCR20753
   1D-myo-inositol-1,4-bisphosphate [cytosol] <=> 1D-myo-inositol-1,4-bisphosphate [nucleus]

1586. RCR20754
   inositol-1-phosphate [cytosol] <=> inositol-1-phosphate [nucleus]

1587. RCR20755
   1D-myo-inositol-bisdiphosphate-tetrakisphosphate [cytosol] <=> 1D-myo-inositol-bisdiphosphate-tetrakisphosphate [nucleus]

1588. RCR20758
   se-adenosylselenomethionine [cytosol] <=> se-adenosylselenomethionine [nucleus]

1589. RCR20759
   se-adenosyl-L-selenohomocysteine [cytosol] <=> se-adenosyl-L-selenohomocysteine [nucleus]

1590. RCR20760
   glucosylceramide pool [cytosol] <=> glucosylceramide pool [compartment l]

1591. RCR20761
   globotriaosylceramide [cytosol] <=> globotriaosylceramide [compartment l]

1592. RCR20762
   GM1 [cytosol] <=> GM1 [compartment l]

1593. RCR20763
   4-hydroxy-17beta-estradiol [cytosol] <=> 4-hydroxy-17beta-estradiol [compartment l]

1594. RCR20764
   17beta-estradiol-3,4-semiquinone [cytosol] <=> 17beta-estradiol-3,4-semiquinone [compartment l]

1595. RCR20765
   17beta-estradiol-2,3-semiquinone [cytosol] <=> 17beta-estradiol-2,3-semiquinone [compartment l]

1596. RCR20766
   N-acetylglucosamine [compartment l] => N-acetylglucosamine [cytosol]
   Evidence: PMID 3988731, 6706970, 7050120, 2784441, 3753439

1597. RCR20972
   N-acetylglucosamine [cytosol] <=> N-acetylglucosamine [endoplasmic reticulum]
   Evidence: PMID 3988731, 6706970, 7050120

1598. RCR20813
   N-acetylglucosamine [compartment l] <=> N-acetylglucosamine [endoplasmic reticulum]
   Evidence: PMID 3988731, 6706970, 7050120

1599. RCR20767
   threonine [compartment l] => threonine [cytosol]
   Genes: 155205
   Evidence: PMID 911815

1600. RCR20769
   GM2A [cytosol] => GM2A [compartment l]

1601. RCR20770
   apocytochrome-C [cytosol] => apocytochrome-C [compartment l]

1602. RCR20771
   LPL [cytosol] => LPL [compartment l]

1603. RCR20772
   H+ [cytosol] + Neu5Ac [cytosol] <=> H+ [compartment l] + Neu5Ac [compartment l]
   Genes: 363103
   Evidence: PMID 10581036, 2768261

1604. RCR20773
   D-xylose [compartment l] => D-xylose [cytosol]

1605. RCR40303
   D-xylose [cytosol] <=> D-xylose [compartment s]
   Genes: 25551 or 100909595

1606. RCR20774
   [protein]-L-asparagine [cytosol] <=> [protein]-L-asparagine [compartment l]

1607. RCR20817
   [protein]-L-asparagine [compartment l] <=> [protein]-L-asparagine [endoplasmic reticulum]